One subsystem of AGORA 1.03 Actinomyces oris K20, a genome-scale metabolic model of Actinomyces oris K20: 12 reactions and 5 genes.

1. 1-deoxy-D-xylulose 5-phosphate synthase, EC 2.2.1.7
   Glyceraldehyde 3-phosphate + proton + pyruvate => carbon dioxide + 1-deoxy-D-xylulose 5-phosphate  (cytosol)
   Genes: g.27961.CDS.2163

2. 1-deoxy-D-xylulose reductoisomerase, reversible
   1-deoxy-D-xylulose 5-phosphate + proton + Nicotinamide adenine dinucleotide phosphate - reduced <=> 2-C-methyl-D-erythritol 4-phosphate + Nicotinamide adenine dinucleotide phosphate  (cytosol)
   Genes: g.27961.CDS.315

3. 2-C-methyl-D-erythritol 4-phosphate cytidylyltransferase, EC 2.7.7.60
   2-C-methyl-D-erythritol 4-phosphate + CTP + proton => 4-(cytidine 5-diphospho)-2-C-methyl-D-erythritol + Diphosphate  (cytosol)

4. 4-(cytidine 5-diphospho)-2-C-methyl-D-erythritol kinase, EC 2.7.1.148
   4-(cytidine 5-diphospho)-2-C-methyl-D-erythritol + ATP => 2-phospho-4-(cytidine 5-diphospho)-2-C-methyl-D-erythritol + ADP + proton  (cytosol)

5. 2-C-methyl-D-erythritol 2,4-cyclodiphosphate synthase, EC 4.6.1.12
   2-phospho-4-(cytidine 5-diphospho)-2-C-methyl-D-erythritol => 2-C-methyl-D-erythritol 2,4-cyclodiphosphate + CMP  (cytosol)

6. 2C-methyl-D-erythritol 2,4 cyclodiphosphate dehydratase
   2-C-methyl-D-erythritol 2,4-cyclodiphosphate + Nicotinamide adenine dinucleotide - reduced => 1-hydroxy-2-methyl-2-(E)-butenyl 4-diphosphate + Water + Nicotinamide adenine dinucleotide  (cytosol)
   Genes: g.27961.CDS.492

7. 1-hydroxy-2-methyl-2-(E)-butenyl 4-diphosphate reductase (dmpp), EC 1.17.1.2
   1-hydroxy-2-methyl-2-(E)-butenyl 4-diphosphate + proton + Nicotinamide adenine dinucleotide - reduced => Dimethylallyl diphosphate + Water + Nicotinamide adenine dinucleotide  (cytosol)

8. geranylgeranyltranstransferase, EC 2.5.1.81
   2-trans,6-trans,10-trans-geranylgeranyl diphosphate(3-) + Isopentenyl diphosphate => all-trans-Pentaprenyl diphosphate + Diphosphate  (cytosol)
   Genes: g.27961.CDS.1477 or g.27961.CDS.1120

9. trans-pentaprenyltranstransferase, EC 2.5.1.-
   Isopentenyl diphosphate + all-trans-Pentaprenyl diphosphate => all-trans-Hexaprenyl diphosphate + Diphosphate  (cytosol)
   Genes: g.27961.CDS.1120 or g.27961.CDS.1477

10. trans-hexaprenyltranstransferase, EC 2.5.1.-
   all-trans-Hexaprenyl diphosphate + Isopentenyl diphosphate => all-trans-Heptaprenyl diphosphate + Diphosphate  (cytosol)
   Genes: g.27961.CDS.1477 or g.27961.CDS.1120

11. all-trans-Heptaprenyltransferase
   all-trans-Heptaprenyl diphosphate + Isopentenyl diphosphate => all-trans-Octaprenyl diphosphate + Diphosphate  (cytosol)
   Genes: g.27961.CDS.1120 or g.27961.CDS.1477

12. prenyl transferase
   Farnesyl diphosphate + 4 Isopentenyl diphosphate => all-trans-Heptaprenyl diphosphate + 4 Diphosphate  (cytosol)

Subsystem: Terpenoid backbone biosynthesis